Lactobacillus taiwanensis strain 107d (Tjmoutinho/Lactobacillus): Naphthalene degradation
Organism: Lactobacillus taiwanensis
7 reactions and 4 genes.
The model file names no subsystems; reactions are grouped by the subsystem or pathway that their identifiers have in BiGG, VMH, KEGG or MetaCyc, so a group may be only a fragment of its pathway.

reaction | equation | compartment | EC | gene rule | PMID
rxn04723_c: rxn04723 | H2O + NAD + 3-Methylsalicylaldehyde <-> NADH + 2 H+ + 3-Methylsalicylate | cytosol | 1.2.1.- | 508451_._23_._peg_._1965 | -
rxn04736_c: (2-naphthyl)methanol:NAD+ oxidoreductase | NAD + (2-Naphthyl)methanol <-> NADH + H+ + 2-Naphthaldehyde | cytosol | 1.1.1.1 | 508451_._23_._peg_._131 or 508451_._23_._peg_._1825 or 508451_._23_._peg_._692 | -
rxn04737_c: rxn04737 | H2O + NAD + 2-Naphthaldehyde <-> NADH + 2 H+ + 2-Naphthoic acid | cytosol | 1.2.1.- | 508451_._23_._peg_._1965 | -
rxn02107_c: salicylaldehyde:NAD+ oxidoreductase | H2O + NAD + Salicylaldehyde <-> NADH + 2 H+ + SALC | cytosol | 1.2.1.-, 1.2.1.65 | 508451_._23_._peg_._1965 | -
rxn04726_c: 1-hydroxymethylnaphthalene:NAD+ oxidoreductase | NAD + 1-Naphthalenemethanol <-> NADH + H+ + 1-Naphthaldehyde | cytosol | 1.1.1.1 | 508451_._23_._peg_._131 or 508451_._23_._peg_._1825 or 508451_._23_._peg_._692 | -
rxn04727_c: rxn04727 | H2O + NAD + 1-Naphthaldehyde <-> NADH + 2 H+ + 1-Naphthoic acid | cytosol | 1.2.1.- | 508451_._23_._peg_._1965 | -
rxn04744_c: rxn04744 | H2O + NAD + 4-Hydroxymethylsalicylaldehyde <-> NADH + 2 H+ + 4-Hydroxymethylsalicylate | cytosol | 1.2.1.- | 508451_._23_._peg_._1965 | -